One subsystem of AGORA2 Enterobacter asburiae L1, a genome-scale metabolic model of Enterobacter asburiae L1, version 2.01: 18 reactions and 15 genes.

reaction | equation | compartment | EC | gene rule | PMID
L-aspartate oxidase | L-aspartate + Water + O2 => Hydrogen peroxide + Ammonium + Oxaloacetate | cytosol | 1.4.3.16 | DI57_RS02515 | -
L-aspartate oxidase | L-aspartate + Fumarate => proton + Iminoaspartate + Succinate | cytosol | 1.4.3.16 | - | -
quinolinate synthase | Dihydroxyacetone phosphate + Iminoaspartate => 2 Water + hydrogenphosphate + quinolinate(2-) | cytosol | 4.1.99.- | DI57_RS12145 | -
Nicotinate-Nucleotide Diphosphorylase (Carboxylating) | 2 proton + 5-Phospho-alpha-D-ribose 1-diphosphate + quinolinate(2-) => Carbon dioxide + Nicotinate D-ribonucleotide + Diphosphate | cytosol | 2.4.2.19 | DI57_RS14765 | -
Nicotinate-Nucleotide Adenylyltransferase | ATP + proton + Nicotinate D-ribonucleotide => Deamino-NAD+ + Diphosphate | cytosol | 2.7.7.1, 2.7.7.18 | DI57_RS12550 | -
NAD synthase (nh3) | ATP + Deamino-NAD+ + Ammonium => AMP + proton + Nicotinamide adenine dinucleotide + Diphosphate | cytosol | 6.3.1.5, 6.3.5.1 | DI57_RS09785 | -
Nicotinate-nucleotide dimethylbenzimidazole phosphoribosyltransferase | 5,6-Dimethylbenzimidazole + Nicotinate D-ribonucleotide => N1-(5-Phospho-alpha-D-ribosyl)-5,6-dimethylbenzimidazole + proton + Nicotinate | cytosol | 2.4.2.21 | - | -
NAPRTase | proton + Nicotinate + 5-Phospho-alpha-D-ribose 1-diphosphate => Nicotinate D-ribonucleotide + Diphosphate | cytosol | 2.4.2.11 | DI57_RS11070 | -
Nicotinate D-Ribonucleotide Phosphohydrolase | Water + Nicotinate D-ribonucleotide => Nicotinate D-ribonucleoside + hydrogenphosphate | cytosol | 3.1.3.-, 3.1.3.5 | DI57_RS13335 | -
nucleotide phosphatase | proton + Nicotinate + alpha-D-Ribose 1-phosphate <=> Nicotinate D-ribonucleoside + hydrogenphosphate | cytosol | 2.4.2.1 | DI57_RS15290 or DI57_RS04420 | -
L-aspartate oxidase | L-aspartate + O2 => Hydrogen peroxide + proton + Iminoaspartate | cytosol | 1.4.3.16 | DI57_RS02515 | -
NAD Kinase | ATP + Nicotinamide adenine dinucleotide => ADP + proton + Nicotinamide adenine dinucleotide phosphate | cytosol | 2.7.1.23 | DI57_RS02315 | -
NAD kinase (dTTP) | dTTP + Nicotinamide adenine dinucleotide => dTDP + proton + Nicotinamide adenine dinucleotide phosphate | cytosol | 2.7.1.23 | DI57_RS02315 | -
nicotinamide-nucleotide adenylyltransferase | ATP + proton + NMN => Nicotinamide adenine dinucleotide + Diphosphate | cytosol | 2.7.7.1, 2.7.7.18 | DI57_RS15265 | -
NMN phosphatase | ADP + proton + NMN => ATP + N-Ribosylnicotinamide | cytosol | 3.1.3.2 | DI57_RS15265 | -
Purine-Nucleoside Phosphorylase | hydrogenphosphate + N-Ribosylnicotinamide <=> proton + Nicotinamide + alpha-D-Ribose 1-phosphate | cytosol | 2.4.2.-, 2.4.2.1 | DI57_RS04420 or DI57_RS15290 | -
nicotinamidase | Water + Nicotinamide => Nicotinate + Ammonium | cytosol | 3.5.1.19 | DI57_RS09910 | -
NAD(P) transhydrogenase (B-specific) | Nicotinamide adenine dinucleotide + Nicotinamide adenine dinucleotide phosphate - reduced <=> Nicotinamide adenine dinucleotide - reduced + Nicotinamide adenine dinucleotide phosphate | cytosol | 1.6.1.1 | DI57_RS19095 or DI57_RS09085 or DI57_RS09080 | -

Genes: DI57_RS02515, DI57_RS02315, DI57_RS09785, DI57_RS11070, DI57_RS15265, DI57_RS09910, DI57_RS12550, DI57_RS14765, DI57_RS15290, DI57_RS04420, DI57_RS13335, DI57_RS12145, DI57_RS19095, DI57_RS09085, DI57_RS09080

Subsystem: NAD metabolism